A KEGG organism pathway
Organism: Acinetobacter baumannii BJAB0868 (Prokaryotes > Bacteria > other Gammaproteobacteria > Acinetobacter)
The steps and any description are KEGG's general ones. This genome's genes are matched to them by orthology.
Only part of this genome's gene assignments is listed here.

[Reaction sequence 1]
Step 1: Benzoate => (1R,6S)-1,6-Dihydroxycyclohexa-2,4-diene-1-carboxylate. Benzoate + NADH + H+ + Oxygen <=> (1R,6S)-1,6-Dihydroxycyclohexa-2,4-diene-1-carboxylate + NAD+ (R05621, EC 1.14.12.10). Catalysed by benzoate/toluate 1,2-dioxygenase subunit alpha: BJAB0868_01310; benzoate/toluate 1,2-dioxygenase subunit beta: BJAB0868_01309.
Step 2: (1R,6S)-1,6-Dihydroxycyclohexa-2,4-diene-1-carboxylate => Catechol. (1R,6S)-1,6-Dihydroxycyclohexa-2,4-diene-1-carboxylate + NAD+ <=> Catechol + NADH + CO2 + H+ (R00813, EC 1.3.1.25). Catalysed by dihydroxycyclohexadiene carboxylate dehydrogenase: BJAB0868_01307.
Step 3: New starting compound: Toluate => cis-1,2-Dihydroxy-4-methylcyclohexa-3,5-diene-1-carboxylate. Toluate + Oxygen + NADH + H+ <=> cis-1,2-Dihydroxy-4-methylcyclohexa-3,5-diene-1-carboxylate + NAD+ (R05290, EC 1.14.12.-). Catalysed by benzoate/toluate 1,2-dioxygenase subunit alpha: BJAB0868_01310; benzoate/toluate 1,2-dioxygenase subunit beta: BJAB0868_01309.
Step 4: cis-1,2-Dihydroxy-4-methylcyclohexa-3,5-diene-1-carboxylate => 4-Methylcatechol. cis-1,2-Dihydroxy-4-methylcyclohexa-3,5-diene-1-carboxylate + NAD+ <=> 4-Methylcatechol + CO2 + NADH + H+ (R05292, EC 1.3.1.67). Catalysed by dihydroxycyclohexadiene carboxylate dehydrogenase: BJAB0868_01307.
Step 5: New starting compound: o-Toluate => 1,2-Dihydroxy-6-methylcyclohexa-3,5-dienecarboxylate. o-Toluate + Oxygen + NADH + H+ <=> 1,2-Dihydroxy-6-methylcyclohexa-3,5-dienecarboxylate + NAD+ (R05428, EC 1.14.12.-). Catalysed by benzoate/toluate 1,2-dioxygenase subunit alpha: BJAB0868_01310; benzoate/toluate 1,2-dioxygenase subunit beta: BJAB0868_01309.
Step 6: 1,2-Dihydroxy-6-methylcyclohexa-3,5-dienecarboxylate => 2,3-Dihydroxytoluene. 1,2-Dihydroxy-6-methylcyclohexa-3,5-dienecarboxylate + NAD+ <=> 2,3-Dihydroxytoluene + NADH + CO2 + H+ (R05314, EC 1.3.1.68). Catalysed by dihydroxycyclohexadiene carboxylate dehydrogenase: BJAB0868_01307.
Step 7: New starting compound: m-Methylbenzoate => 1,6-Dihydroxy-5-methylcyclohexa-2,4-dienecarboxylate. m-Methylbenzoate + NADH + Oxygen + H+ <=> 1,6-Dihydroxy-5-methylcyclohexa-2,4-dienecarboxylate + NAD+ (R05665, EC 1.14.12.-). Catalysed by benzoate/toluate 1,2-dioxygenase subunit alpha: BJAB0868_01310; benzoate/toluate 1,2-dioxygenase subunit beta: BJAB0868_01309.
Step 8: 1,6-Dihydroxy-5-methylcyclohexa-2,4-dienecarboxylate => 2,3-Dihydroxytoluene. 1,6-Dihydroxy-5-methylcyclohexa-2,4-dienecarboxylate + NAD+ <=> 2,3-Dihydroxytoluene + CO2 + NADH + H+ (R05309, EC 1.3.1.-). Catalysed by dihydroxycyclohexadiene carboxylate dehydrogenase: BJAB0868_01307.

[Reaction sequence 2]
Step 1: Catechol => cis,cis-Muconate. Catechol + Oxygen <=> cis,cis-Muconate (R00817, EC 1.13.11.1). Catalysed by catechol 1,2-dioxygenase: BJAB0868_02097.
Step 2: cis,cis-Muconate <=> (S)-5-Oxo-2,5-dihydrofuran-2-acetate (R06989, EC 5.5.1.1). Catalysed by muconate cycloisomerase: BJAB0868_02095.
Step 3: (S)-5-Oxo-2,5-dihydrofuran-2-acetate <=> 2-Oxo-2,3-dihydrofuran-5-acetate (R06990, EC 5.3.3.4). Catalysed by muconolactone D-isomerase: BJAB0868_02096.
Step 4: 2-Oxo-2,3-dihydrofuran-5-acetate => 3-Oxoadipate. 2-Oxo-2,3-dihydrofuran-5-acetate + H2O <=> 3-Oxoadipate (R02991, EC 3.1.1.24). Catalysed by 3-oxoadipate enol-lactonase: BJAB0868_02101, BJAB0868_02137.

[Further reactions]
* trans-Cinnamate => cis-3-(3-Carboxyethenyl)-3,5-cyclohexadiene-1,2-diol. trans-Cinnamate + Oxygen + NADH + H+ <=> cis-3-(3-Carboxyethenyl)-3,5-cyclohexadiene-1,2-diol + NAD+ (R06783, EC 1.14.12.19). Catalysed by 3-phenylpropionate/trans-cinnamate dioxygenase ferredoxin reductase component: BJAB0868_01060.
* 5-Carboxymethyl-2-hydroxymuconate <=> 5-Carboxy-2-oxohept-3-enedioate (R04379, EC 5.3.3.10). Catalysed by 5-carboxymethyl-2-hydroxymuconate isomerase: BJAB0868_02335.
* 4-Methylcatechol => 3-Methyl-cis,cis-hexadienedioate. 4-Methylcatechol + Oxygen <=> 3-Methyl-cis,cis-hexadienedioate (R05299, EC 1.13.11.1). Catalysed by catechol 1,2-dioxygenase: BJAB0868_02097.
* 3-Methyl-cis,cis-hexadienedioate <=> 3-Methylmuconolactone (R09229, EC 5.5.1.1). Catalysed by muconate cycloisomerase: BJAB0868_02095.
* Toluate => cis-1,2-Dihydroxy-4-methylcyclohexa-3,5-diene-1-carboxylate. Toluate + Oxygen + NADPH + H+ <=> cis-1,2-Dihydroxy-4-methylcyclohexa-3,5-diene-1-carboxylate + NADP+ (R05291, EC 1.14.12.-). Catalysed by benzoate/toluate 1,2-dioxygenase subunit alpha: BJAB0868_01310; benzoate/toluate 1,2-dioxygenase subunit beta: BJAB0868_01309.
* cis-1,2-Dihydroxy-4-methylcyclohexa-3,5-diene-1-carboxylate => 4-Methylcatechol. cis-1,2-Dihydroxy-4-methylcyclohexa-3,5-diene-1-carboxylate + NADP+ <=> 4-Methylcatechol + CO2 + NADPH + H+ (R05293, EC 1.3.1.67). Catalysed by dihydroxycyclohexadiene carboxylate dehydrogenase: BJAB0868_01307.
* 3,4-Dihydroxybenzoate => 3-Carboxy-cis,cis-muconate. 3,4-Dihydroxybenzoate + Oxygen <=> 3-Carboxy-cis,cis-muconate (R01631, EC 1.13.11.3). Catalysed by protocatechuate 3,4-dioxygenase, alpha subunit: BJAB0868_02133; protocatechuate 3,4-dioxygenase, beta subunit: BJAB0868_02134.
* 3-Carboxy-cis,cis-muconate => 2-Carboxy-2,5-dihydro-5-oxofuran-2-acetate. 2-Carboxy-2,5-dihydro-5-oxofuran-2-acetate <=> 3-Carboxy-cis,cis-muconate (R03307, EC 5.5.1.2). Catalysed by 3-carboxy-cis,cis-muconate cycloisomerase: BJAB0868_02138.
* 2-Carboxy-2,5-dihydro-5-oxofuran-2-acetate => 2-Oxo-2,3-dihydrofuran-5-acetate. 2-Carboxy-2,5-dihydro-5-oxofuran-2-acetate <=> 2-Oxo-2,3-dihydrofuran-5-acetate + CO2 (R03470, EC 4.1.1.44). Catalysed by 4-carboxymuconolactone decarboxylase: BJAB0868_01484, BJAB0868_02015, BJAB0868_02135, BJAB0868_02573.
* 4-Hydroxybenzoate => 3,4-Dihydroxybenzoate. 4-Hydroxybenzoate + Oxygen + NADPH + H+ <=> 3,4-Dihydroxybenzoate + NADP+ + H2O (R01298, EC 1.14.13.2). Catalysed by p-hydroxybenzoate 3-monooxygenase: BJAB0868_01488.
* Benzoate => (1R,6S)-1,6-Dihydroxycyclohexa-2,4-diene-1-carboxylate. Benzoate + NADPH + H+ + Oxygen <=> (1R,6S)-1,6-Dihydroxycyclohexa-2,4-diene-1-carboxylate + NADP+ (R05622, EC 1.14.12.10). Catalysed by benzoate/toluate 1,2-dioxygenase subunit alpha: BJAB0868_01310; benzoate/toluate 1,2-dioxygenase subunit beta: BJAB0868_01309.
* Phenylpropanoate => cis-3-(Carboxy-ethyl)-3,5-cyclo-hexadiene-1,2-diol. Phenylpropanoate + Oxygen + NADH + H+ <=> cis-3-(Carboxy-ethyl)-3,5-cyclo-hexadiene-1,2-diol + NAD+ (R06782, EC 1.14.12.19). Catalysed by 3-phenylpropionate/trans-cinnamate dioxygenase ferredoxin reductase component: BJAB0868_01060.
* 1-Hydroxymethylnaphthalene => 1-Naphthaldehyde. 1-Hydroxymethylnaphthalene + NAD+ <=> 1-Naphthaldehyde + NADH + H+ (R06917, EC 1.1.1.1). Catalysed by S-(hydroxymethyl)glutathione dehydrogenase / alcohol dehydrogenase: BJAB0868_01936; alcohol dehydrogenase: BJAB0868_02337.
* (2-Naphthyl)methanol => 2-Naphthaldehyde. (2-Naphthyl)methanol + NAD+ <=> 2-Naphthaldehyde + NADH + H+ (R06927, EC 1.1.1.1). Catalysed by S-(hydroxymethyl)glutathione dehydrogenase / alcohol dehydrogenase: BJAB0868_01936; alcohol dehydrogenase: BJAB0868_02337.
* 2-Fluorobenzoate => 6-Fluorocyclohexadiene-cis,cis-1,2-diol-1-carboxylate. 2-Fluorobenzoate + NADH + H+ + Oxygen <=> 6-Fluorocyclohexadiene-cis,cis-1,2-diol-1-carboxylate + NAD+ (R08101, EC 1.14.12.10). Catalysed by benzoate/toluate 1,2-dioxygenase subunit alpha: BJAB0868_01310; benzoate/toluate 1,2-dioxygenase subunit beta: BJAB0868_01309.
* 3-Fluorobenzoate => 5-Fluorocyclohexadiene-cis,cis-1,2-diol-1-carboxylate. 3-Fluorobenzoate + NADH + H+ + Oxygen <=> 5-Fluorocyclohexadiene-cis,cis-1,2-diol-1-carboxylate + NAD+ (R08109, EC 1.14.12.10). Catalysed by benzoate/toluate 1,2-dioxygenase subunit alpha: BJAB0868_01310; benzoate/toluate 1,2-dioxygenase subunit beta: BJAB0868_01309.
* 5-Fluorocyclohexadiene-cis,cis-1,2-diol-1-carboxylate => 4-Fluorocatechol. 5-Fluorocyclohexadiene-cis,cis-1,2-diol-1-carboxylate + NAD+ <=> 4-Fluorocatechol + NADH + CO2 + H+ (R08112, EC 1.3.1.25). Catalysed by dihydroxycyclohexadiene carboxylate dehydrogenase: BJAB0868_01307.
* 4-Fluorobenzoate => 4-Fluorocyclohexadiene-cis,cis-1,2-diol-1-carboxylate. 4-Fluorobenzoate + NADH + H+ + Oxygen <=> 4-Fluorocyclohexadiene-cis,cis-1,2-diol-1-carboxylate + NAD+ (R08110, EC 1.14.12.10). Catalysed by benzoate/toluate 1,2-dioxygenase subunit alpha: BJAB0868_01310; benzoate/toluate 1,2-dioxygenase subunit beta: BJAB0868_01309.
* 4-Fluorocyclohexadiene-cis,cis-1,2-diol-1-carboxylate => 4-Fluorocatechol. 4-Fluorocyclohexadiene-cis,cis-1,2-diol-1-carboxylate + NAD+ <=> 4-Fluorocatechol + NADH + CO2 + H+ (R08113, EC 1.3.1.25). Catalysed by dihydroxycyclohexadiene carboxylate dehydrogenase: BJAB0868_01307.

The pathway described above: Degradation of aromatic compounds - Acinetobacter baumannii BJAB0868
KEGG pathway abaj01220
Class: Pathway map

[Modules complete in this genome]
* Benzoate degradation, benzoate => catechol / methylbenzoate => methylcatechol (M00551)
* Catechol ortho-cleavage, catechol => 3-oxoadipate (M00568)
